pputida_growth_product_cost (HamedRst/GEM-engine): Glycerophospholipid metabolism
Organism: Pseudomonas putida KT2440
17 reactions and 7 genes.
The model file names no subsystems; reactions are grouped by the subsystem or pathway that their identifiers have in BiGG, VMH, KEGG or MetaCyc, so a group may be only a fragment of its pathway.

reaction | equation | compartment | EC | gene rule | PMID
GPDDA2: Glycerophosphodiester phosphodiesterase (Glycerophosphoethanolamine) | glycerophosphatidylethanolamine + H2O -> ethanolaminium(1+) + sn-glycerol 3-phosphate(2-) + hydron | cytosol | 3.1.4.46 | ugpQ | -
DASYN160: CDP-diacylglycerol synthetase (n-C16:0) | CTP(4-) + hydron + 1,2-dihexadecanoyl-sn-glycerol-3-phosphate(2-) -> CDP-dipalmitoyl-sn-glycerol(2-) + diphosphate(3-) | cytosol | 2.7.7.41 | cdsA | -
GPDDA4: Glycerophosphodiester phosphodiesterase (Glycerophosphoglycerol) | sn-glycero-3-phosphoglycerol(1-) + H2O -> sn-glycerol 3-phosphate(2-) + glycerol + hydron | cytosol | 3.1.4.46 | ugpQ | -
LPLIPAL1G160pp: Lysophospholipase L1 (2-acylglycerophosphoglycerol, n-C16:0) (periplasm) | 1-hexadecanoyl-sn-glycero-3-phospho-(1'-sn-glycerol)(1-) + H2O -> sn-glycero-3-phosphoglycerol(1-) + hydron + hexadecanoate | periplasm | 3.1.1.5 | tesA | -
LPLIPAL1G180pp: Lysophospholipase L1 (2-acylglycerophosphoglycerol, n-C18:0) (periplasm) | 1-octadecanoyl-sn-glycero-3-phospho-(1'-sn-glycerol)(1-) + H2O -> sn-glycero-3-phosphoglycerol(1-) + hydron + octadecanoate | periplasm | 3.1.1.5 | tesA | -
PLIPA1E160pp: Phospholipase A1 (phosphatidylethanolamine, n-C16:0) (periplasm) | H2O + 1,2-dihexadecanoyl-sn-glycero-3-phosphoethanolamine zwitterion -> 2-hexadecanoyl-sn-glycero-3-phosphoethanolamine zwitterion + hydron + hexadecanoate | periplasm | 3.1.1.32 | - | -
PLIPA1E180pp: Phospholipase A1 (phosphatidylethanolamine, n-C18:0) (periplasm) | H2O + 1,2-distearoylphosphatidylethanolamine zwitterion -> 2-octadecanoyl-sn-glycero-3-phosphoethanolamine + hydron + octadecanoate | periplasm | 3.1.1.32 | - | -
PLIPA2E160pp: Phospholipase A2 (phosphatidylethanolamine, n-C16:0) (periplasm) | H2O + 1,2-dihexadecanoyl-sn-glycero-3-phosphoethanolamine zwitterion -> 1-hexadecanoyl-sn-glycero-3-phosphoethanolamine zwitterion + hydron + hexadecanoate | periplasm | 3.1.1.4 | - | -
LPLIPAL1E160pp: Lysophospholipase L1 (2-acylglycerophosphoethanolamine, n-C16:0) (periplasm) | 1-hexadecanoyl-sn-glycero-3-phosphoethanolamine zwitterion + H2O -> glycerophosphatidylethanolamine + hydron + hexadecanoate | periplasm | 3.1.1.5 | tesA | -
PLIPA2E180pp: Phospholipase A2 (phosphatidylethanolamine, n-C18:0) (periplasm) | H2O + 1,2-distearoylphosphatidylethanolamine zwitterion -> 1-stearoyl-sn-glycero-3-phosphoethanolamine + hydron + octadecanoate | periplasm | 3.1.1.4 | - | -
LPLIPAL1E180pp: Lysophospholipase L1 (2-acylglycerophosphoethanolamine, n-C18:0) (periplasm) | 1-stearoyl-sn-glycero-3-phosphoethanolamine + H2O -> glycerophosphatidylethanolamine + hydron + octadecanoate | periplasm | 3.1.1.5 | tesA | -
CHLP: choline phosphate phosphatase | choline phosphate(1-) + H2O -> choline + phosphate | cytosol | 3.1.3.75 | PP_5130 | -
ETHP: ethanolamine phosphate phosphatase | O-phosphonatoethanaminium(1-) + H2O -> ethanolaminium(1+) + phosphate | cytosol | 3.1.3.75 | PP_5130 | -
DAGK140: diacylglycerol kinase (n-C14:0) | 1,2 ditetradecanoylglycerol + ATP(4-) -> ADP(3-) + hydron + 1,2-dimyrsitoylphosphatidate(2-) | cytosol | 2.7.1.107 | dgkA-I or dgkA-II | -
PAPA140: Phosphatidate phosphatase (n-C14:0) | H2O + 1,2-dimyrsitoylphosphatidate(2-) -> 1,2 ditetradecanoylglycerol + phosphate | cytosol | 3.1.3.4 | - | -
DAGK160: diacylglycerol kinase (n-C16:0) | 1,2-dipalmitoyl-sn-glycerol + ATP(4-) -> ADP(3-) + hydron + 1,2-dihexadecanoyl-sn-glycerol-3-phosphate(2-) | cytosol | 2.7.1.107 | dgkA-I or dgkA-II or yegS | -
PAPA160: Phosphatidate phosphatase (n-C16:0) | H2O + 1,2-dihexadecanoyl-sn-glycerol-3-phosphate(2-) -> 1,2-dipalmitoyl-sn-glycerol + phosphate | cytosol | 3.1.3.4 | - | -

Genes: dgkA-I, dgkA-II, yegS, cdsA, ugpQ, tesA, PP_5130